Path2Models BMID000000142662: Citrate cycle (TCA cycle)
Organism: Corynebacterium pseudotuberculosis (strain I19)
23 reactions and 20 genes.
The model assigns no subsystems; reactions are grouped by the KEGG pathway of their KEGG reaction, so a group may be only a fragment of its pathway. Arrows are two-way because the pipeline did not curate directions.

reaction | equation | compartment | EC | gene rule | PMID
MNXR5404_i: oxalosuccinate carboxy-lyase (2-oxoglutarate-forming) | H(+) + oxalatosuccinate(3-) <=> CO(2) + 2-oxoglutarate | intracellular | 1.1.1.41, 1.1.1.42, 4.1.1.- | CpI19_0459 | -
MNXR31728_i: Isocitrate:NAD+ oxidoreductase (decarboxylating) | NAD(+) + isocitrate(3-) <=> NADH(2-) + CO(2) + 2-oxoglutarate | intracellular | 1.1.1.286, 1.1.1.41 | CpI19_0459 | -
MNXR3972_i: 2-oxoglutarate:ferredoxin oxidoreductase (decarboxylating) | 2 H(+) + CO(2) + 2 reduced ferredoxin + succinyl-CoA(5-) <=> CoA + 2 oxidized ferredoxin + 2-oxoglutarate | intracellular | 1.2.7.3 | CpI19_0242 or CpI19_0475 or CpI19_1441 | -
MNXR59171_i: R00621 | 2 H(+) + 2-oxoglutarate + Thiamine diphosphate <=> CO(2) + 3-Carboxy-1-hydroxypropyl-ThPP | intracellular | 1.2.4.2 | CpI19_0242 or CpI19_0475 or CpI19_1441 | -
MNXR59473_i: R03316 | [Dihydrolipoyllysine-residue succinyltransferase] S-succinyldihydrolipoyllysine + Thiamine diphosphate <=> 3-Carboxy-1-hydroxypropyl-ThPP + Enzyme N6-(lipoyl)lysine | intracellular | 1.2.4.2 | CpI19_0242 or CpI19_0475 or CpI19_1441 | -
MNXR59470_i: R03270 | H(+) + [Dihydrolipoyllysine-residue acetyltransferase] S-acetyldihydrolipoyllysine + Thiamine diphosphate <=> 2-Hydroxyethyl-ThPP + Enzyme N6-(lipoyl)lysine | intracellular | 1.2.4.1 | CpI19_1504 or CpI19_0242 or CpI19_0475 | -
MNXR59103_i: pyruvate:thiamin diphosphate acetaldehydetransferase (decarboxylating) | H(+) + H(+) + pyruvate + Thiamine diphosphate <=> CO(2) + 2-Hydroxyethyl-ThPP | intracellular | 1.2.4.1, 2.2.1.6, 4.1.1.1 | CpI19_1504 or CpI19_0892 or CpI19_0242 or CpI19_0475 | -
MNXR55831_i: GTP:oxaloacetate carboxy-lyase (adding GTP;phosphoenolpyruvate-forming) | H(+) + oxaloacetate + GTP <=> CO(2) + GDP(2-) + phosphoenolpyruvate | intracellular | 4.1.1.32 | CpI19_1957 or CpI19_1109 | -
MNXR57656_i: ITP:oxaloacetate carboxy-lyase (adding ITP; phosphoenolpyruvate-forming) | H(+) + CO(2) + phosphoenolpyruvate + IDP <=> ITP(3-) + oxaloacetate | intracellular | 4.1.1.32, 4.1.1.49 | CpI19_1957 or CpI19_1109 | -
MNXR1298_i: acetyl-CoA:oxaloacetate C-acetyltransferase (thioester-hydrolysing) | H2O + acetyl-CoA(4-) + oxaloacetate <=> H(+) + CoA + citrate | intracellular | 2.3.3.1, 2.3.3.3, 4.1.3.7 | CpI19_0604 or CpI19_0650 or CpI19_1164 | -
MNXR443_i: citrate hydro-lyase (cis-aconitate-forming) | H2O + cis-aconitate(3-) <=> citrate | intracellular | 4.2.1.3, 4.2.1.4 | CpI19_1081 | -
MNXR389_i: acetyl-CoA:oxaloacetate C-acetyltransferase [(pro-S)-carboxymethyl-forming, ADP-phosphorylating] | CoA + citrate + ATP <=> acetyl-CoA(4-) + oxaloacetate + ADP + phosphate | intracellular | 2.3.3.8, 4.1.3.6 | CpI19_0604 or CpI19_0650 or CpI19_1164 | -
MNXR56605_i: pyruvate:ferredoxin 2-oxidoreductase (CoA-acetylating) | H(+) + CO(2) + reduced ferredoxin + acetyl-CoA(4-) <=> CoA + oxidized ferredoxin + pyruvate | intracellular | 1.2.7.-, 1.2.7.1 | CpI19_0242 or CpI19_0254 or CpI19_0475 or CpI19_1504 | -
MNXR4112_i: Pyruvate:carbon-dioxide ligase (ADP-forming) | pyruvate + ATP + bicarbonate <=> H(+) + oxaloacetate + ADP + phosphate | intracellular | 6.4.1.1 | CpI19_0476 or CpI19_0570 | -
MNXR3464_i: (S)-malate:NAD+ oxidoreductase | H(+) + NADH(2-) + oxaloacetate <=> NAD(+) + (S)-malate | intracellular | 1.1.1.299, 1.1.1.37, 1.1.1.38 | CpI19_1601 | -
MNXR2338_i: (S)-malate hydro-lyase (fumarate-forming) | H2O + fumarate(2-) <=> (S)-malate | intracellular | 4.2.1.2 | CpI19_0737 | -
MNXR60456_i: enzyme N6-(dihydrolipoyl)lysine:NAD+ oxidoreductase | H(+) + NADH(2-) + Enzyme N6-(lipoyl)lysine <=> dihydrolipoylprotein + NAD(+) | intracellular | 1.8.1.4 | CpI19_0242 or CpI19_0475 or CpI19_1441 or CpI19_1504 | -
MNXR15076_i: succinyl-CoA:enzyme N6-(dihydrolipoyl)lysine S-succinyltransferase | dihydrolipoylprotein + succinyl-CoA(5-) <=> CoA + [Dihydrolipoyllysine-residue succinyltransferase] S-succinyldihydrolipoyllysine | intracellular | 2.3.1.61 | CpI19_1441 or CpI19_0242 or CpI19_0475 | -
MNXR15075_i: acetyl-CoA:enzyme N6-(dihydrolipoyl)lysine S-acetyltransferase | dihydrolipoylprotein + acetyl-CoA(4-) <=> CoA + [Dihydrolipoyllysine-residue acetyltransferase] S-acetyldihydrolipoyllysine | intracellular | 2.3.1.12 | CpI19_0242 or CpI19_0475 or CpI19_1504 | -
MNXR4383_i: ATP:oxaloacetate carboxy-lyase (transphosphorylating;phosphoenolpyruvate-forming) | CO(2) + ADP + phosphoenolpyruvate <=> ATP + oxaloacetate | intracellular | 4.1.1.49 | CpI19_1109 or CpI19_1957 | -
MNXR35657_i: Isocitrate:NADP+ oxidoreductase | H(+) + oxalatosuccinate(3-) + NADPH <=> NADP(+) + isocitrate(3-) | intracellular | 1.1.1.42 | CpI19_0459 | -
MNXR30609_i: isocitrate hydro-lyase (cis-aconitate-forming) | H2O + cis-aconitate(3-) <=> isocitrate(3-) | intracellular | 4.2.1.3 | CpI19_1081 | -
MNXR35686_i: Succinate:ubiquinone oxidoreductase | succinate(2-) + Ubiquinone <=> Ubiquinol + fumarate(2-) | intracellular | 1.3.5.1 | CpI19_0244 or CpI19_0245 or CpI19_0246 | -